Published model iKF1028: Reactions with no subsystem (part 2 of 3)
Organism: an organism that the file does not name
755 reactions.

reaction | equation | compartment | EC | gene rule | PMID
N2-Succinyl-L-arginine >=< N2-Succinyl-L-ornithine + CO2 + 2 NH3 | 2 H2O + N2-Succinyl-L-arginine -> CO2 + 2 NH3 + N2-Succinyl-L-ornithine | cytosol | - | - | -
N2-Succinyl-L-ornithine:2-oxo-acid aminotransferase | 2-Oxoglutarate + N2-Succinyl-L-ornithine -> L-Glutamate + N2-Succinyl-L-glutamate 5-semialdehyde | cytosol | - | - | -
UDP-L-Ara4O + L-Glutamate >=< UDP-L-Ara4N + 2-Oxoglutarate | L-Glutamate + UDP-L-Ara4O -> 2-Oxoglutarate + UDP-L-Ara4N | cytosol | - | - | -
Kdo Oxidase | Oxygen + 2-Oxoglutarate + KDO2-lipid IV(A) -> CO2 + Succinate + KDO-KO-lipid4 | cytosol | - | - | -
KDO2-lipidA Synthesis (bcj) | Myristoyl-ACP (n-C14:0ACP) + KDO-KO-lipid4 -> KDO-KO-lipid (A) + ACP | cytosol | - | - | -
BCJ: KDO-KO-Lipid A _Core Synthesis | 2 UDPglucose + UDP-D-galactose + dTDP-6-deoxy-L-mannose + KDO-KO-lipid (A) + 5 ADP-L-glycero-D-manno-heptose + UDP-D-Quinovosamine -> 5 ADP + 4 UDP + 6 H+ + dTDP + BCJ Core LipidA | cytosol | - | - | -
ATP:nucleoside-diphosphate phosphatransferase | ATP + dTDP <-> ADP + dTTP | cytosol | - | - | -
dTTP:alpha-D-glucose-1-phosphate thymidylyltransferase | H+ + D-Glucose 1-phosphate + dTTP <-> Diphosphate + dTDPglucose | cytosol | - | - | -
dTDPglucose >=< 4,6-Dideoxy-4-oxo-dTDP-D-glucose + H2O | dTDPglucose -> H2O + 4,6-Dideoxy-4-oxo-dTDP-D-glucose | cytosol | - | - | -
4,6-Dideoxy-4-oxo-dTDP-D-glucose >=<dTDP-4-dehydro-6-deoxy-L-mannose | 4,6-Dideoxy-4-oxo-dTDP-D-glucose <-> dTDP-4-dehydro-6-deoxy-L-mannose | cytosol | - | - | -
rhamnosyltransferase chain B | H+ + dTDP-4-dehydro-6-deoxy-L-mannose + 3-hydroxydecanoyl-3-hydroxydecanoate -> dTDP + mono-Rhamnolipid | cytosol | - | - | -
ATP:dTMP phosphotransferase | ATP + dTMP <-> ADP + dTDP | cytosol | - | - | -
rhamnosyltransferase 2 | H+ + dTDP-4-dehydro-6-deoxy-L-mannose + mono-Rhamnolipid -> dTDP + di-Rhamnolipid | cytosol | - | - | -
dTDP-6-deoxy-L-mannose:NADP+ 4-oxidoreductase (R) | NADPH + H+ + dTDP-4-dehydro-6-deoxy-L-mannose -> NADP+ + dTDP-6-deoxy-L-mannose | cytosol | - | - | -
4-amino-4-deoxy-L-arabinotransferase (LPS lipid A modification) | BCJ Core LipidA + undecaprenyl phosphate-4-amino-4-deoxy-L-arabinose -> Undecaprenyl phosphate + BCJ_acolipa | cytosol | - | - | -
3-Phosphoserine:2-oxoglutarate aminotransferase | 2-Oxoglutarate + O-Phospho-L-serine -> L-Glutamate + 3-Phosphonooxypyruvate | cytosol | - | - | -
Acetyl-CoA:L-glutamate N-acetyltransferase | Acetyl-CoA + L-Glutamate -> CoA + H+ + N-Acetyl-L-glutamate | cytosol | - | - | -
10-Formyltetrahydrofolate + UDP-L-Ara4N >=< Tetrahydrofolate + UDP-L-Ara4FN | 10-Formyltetrahydrofolate + UDP-L-Ara4N -> Tetrahydrofolate + UDP-L-Ara4-Formyl-N | cytosol | - | - | -
N2-Succinyl-L-glutamate 5-semialdehyde:NAD+ oxidoreductase | H2O + NAD+ + N2-Succinyl-L-glutamate 5-semialdehyde -> NADH + 2 H+ + N2-Succinyl-L-glutamate | cytosol | - | - | -
N2-Succinyl-L-glutamate + H2O >=< L-Glutamate + Succinate | H2O + N2-Succinyl-L-glutamate -> L-Glutamate + Succinate | cytosol | - | - | -
Succinate-semialdehyde:NADP+ oxidoreductase | H2O + NADP+ + Succinate semialdehyde -> NADPH + Succinate + 2 H+ | cytosol | - | - | -
L-Histidinol-phosphate phosphohydrolase | H2O + L-Histidinol phosphate -> Orthophosphate + L-Histidinol | cytosol | - | - | -
L-Histidinol:NAD+ oxidoreductase | H2O + 2 NAD+ + L-Histidinol -> 2 NADH + 3 H+ + L-Histidine | cytosol | - | - | -
L-Histidine ammonia-lyase | L-Histidine <-> Urocanate + NH4+ | cytosol | - | - | -
4,5-Dihydro-4-oxo-5-imidazolepropanoate hydro-lyase (R) | H2O + Urocanate -> 4-Imidazolone-5-propanoate | cytosol | - | - | -
4-Imidazolone-5-propanoate amidohydrolase | H2O + 4-Imidazolone-5-propanoate -> N-Formimino-L-glutamate | cytosol | - | - | -
N-Formimino-L-glutamate formiminohydrolase | H2O + N-Formimino-L-glutamate -> L-Glutamate + Formamide | cytosol | - | - | -
Formamide amidohydrolase | H2O + Formamide -> Formate + NH4+ | cytosol | - | - | -
membrane alanyl aminopeptidase | H2O + Cys-Gly -> Glycine + L-Cysteine | cytosol | - | - | -
L-Threonine acetaldehyde-lyase | L-Threonine <-> Glycine + Acetaldehyde | cytosol | - | - | -
5-Phospho-D-ribosylamine:glycine ligase (ADP-forming) | ATP + Glycine + 5-Phosphoribosylamine <-> ADP + Orthophosphate + H+ + 5'-Phosphoribosylglycinamide | cytosol | - | - | -
Succinyl-CoA:glycine C-succinyl-transferase(decarboxylating) | Acetyl-CoA + Glycine -> CoA + L-2-Amino-3-oxobutanoate | cytosol | - | - | -
Acetaldehyde:NAD+ oxidoreductase (CoA-acetylating) | NAD+ + CoA + Acetaldehyde <-> NADH + Acetyl-CoA + H+ | cytosol | - | - | -
acetyl-CoA C-acyltransferase (decanoyl-CoA) | Acetyl-CoA + Decanoyl-CoA (n-C10:0CoA) <-> CoA + 3-Oxododecanoyl-CoA | cytosol | - | - | -
3-hydroxyacyl-CoA dehydrogenase (3-oxodecanoyl-CoA) | NADH + H+ + 3-Oxododecanoyl-CoA <-> NAD+ + (S)-3-Hydroxydecanoyl-CoA | cytosol | - | - | -
cis-2-Dodecenoic acid(BDSF) synthase | H2O + (S)-3-Hydroxydecanoyl-CoA <-> CoA + cis-2-Dodecenoic acid | cytosol | - | - | -
Citrate oxaloacetate-lyase ((pro-3S)-CH2COO- -< acetyl-CoA) | CoA + H+ + Citrate <-> H2O + Acetyl-CoA + Oxaloacetate | cytosol | - | - | -
Homoserine O-acetyltransferase | Acetyl-CoA + L-Homoserine <-> CoA + O-Acetyl-L-homoserine | cytosol | - | - | -
O-Acetyl-L-homoserine acetate-lyase (adding methanethiol) | Hydrogen sulfide + O-Acetyl-L-homoserine -> Acetate + H+ + L-Homocysteine | cytosol | - | - | -
Acetate:CoA ligase (AMP-forming) | ATP + Acetate + 2 H+ -> Diphosphate + Acetyl adenylate | cytosol | - | - | -
Acetyl adenylate:CoA ligase (AMP-forming) | CoA + Acetyl adenylate <-> AMP + Acetyl-CoA + 2 H+ | cytosol | - | - | -
Acetyl-CoA:orthophosphate acetyltransferase | Orthophosphate + Acetyl-CoA <-> CoA + Acetyl phosphate | cytosol | - | - | -
Acetyl phosphate phosphohydrolase | H2O + Acetyl phosphate -> Orthophosphate + Acetate | cytosol | - | - | -
ATP:acetate phosphotransferase | ATP + Acetate -> ADP + Acetyl phosphate | cytosol | - | - | -
Acetate:CoA ligase (AMP-forming) | ATP + CoA + Acetate -> Diphosphate + AMP + Acetyl-CoA | cytosol | - | - | -
L-Serine + Acetyl-CoA >=< O-Acetyl-L-serine + CoA | Acetyl-CoA + L-Serine -> CoA + O-Acetyl-L-serine | cytosol | - | - | -
O3-Acetyl-L-serine acetate-lyase (adding hydrogen sulfide) | Hydrogen sulfide + O-Acetyl-L-serine -> Acetate + H+ + L-Cysteine | cytosol | - | - | -
L-Cysteine:oxygen oxidoreductase | Oxygen + L-Cysteine -> 3-Sulfino-L-alanine | cytosol | - | - | -
Acetyl-CoA:carbon-dioxide ligase (ADP-forming) | ATP + Acetyl-CoA + HCO3- -> ADP + Orthophosphate + H+ + Malonyl-CoA | cytosol | - | - | -
Acetyl-CoA:D-glucosamine-1-phosphate N-acetyltransferase | Acetyl-CoA + D-Glucosamine 1-phosphate -> CoA + H+ + N-Acetyl-alpha-D-glucosamine 1-phosphate | cytosol | - | - | -
UTP:N-acetyl-alpha-D-glucosamine-1-phosphate uridylyltransferase | UTP + N-Acetyl-alpha-D-glucosamine 1-phosphate -> Diphosphate + UDP-N-acetyl-D-glucosamine + H+ | cytosol | - | - | -
Phosphoenolpyruvate:UDP-N-acetyl-D-glucosamine1-carboxyvinyl-transferase | UDP-N-acetyl-D-glucosamine + Phosphoenolpyruvate -> Orthophosphate + UDP-N-acetyl-3-(1-carboxyvinyl)-D-glucosamine | cytosol | - | - | -
UDP-N-acetylmuramate:NADP+ oxidoreductase (R) | NADH + H+ + UDP-N-acetyl-3-(1-carboxyvinyl)-D-glucosamine -> NAD+ + UDP-N-acetylmuramate | cytosol | - | - | -
UDP-N-acetylmuramate:L-alanine ligase (ADP-forming) | ATP + L-Alanine + UDP-N-acetylmuramate -> ADP + Orthophosphate + H+ + UDP-N-acetylmuramoyl-L-alanine | cytosol | - | - | -
UDP-N-acetylglucosamine acyltransferase | UDP-N-acetyl-D-glucosamine + (R)-3-Hydroxytetradecanoyl-[acyl-carrier protein] -> UDP-3-O-(3-hydroxytetradecanoyl)-N-acetylglucosamine + ACP | cytosol | - | - | -
UDP-3-O-(3-hydroxytetradecanoyl)-N-acetylglucosamine + H2O >=<UDP-3-O-(3-hydroxytetradecanoyl)-D-glucosamine + Acetate | H2O + UDP-3-O-(3-hydroxytetradecanoyl)-N-acetylglucosamine -> Acetate + UDP-3-O-(3-hydroxytetradecanoyl)-D-glucosamine | cytosol | - | - | -
U23GAAT | UDP-3-O-(3-hydroxytetradecanoyl)-D-glucosamine + R-3-hydroxy-hexadecanoyl-ACP -> H+ + UDP-2,3-bis(3-hydroxytetradecanoyl)glucosamine + ACP | cytosol | - | - | -
UDP-2,3-bis(3-hydroxytetradecanoyl)-beta-D-glucosamine:2,3-bis-(3-hydroxytetradecanoyl)-beta-D-glucosaminyl-1-phosphate | UDP-2,3-bis(3-hydroxytetradecanoyl)glucosamine + 2,3-Bis(3-hydroxytetradecanoyl)-beta-D-glucosaminyl 1-phosphate -> UDP + H+ + Lipid A disaccharide | cytosol | - | - | -
Tetraacyldisaccharide 4'kinase | ATP + Lipid A disaccharide -> ADP + H+ + Lipid IV(A) | cytosol | - | - | -
3-deoxy-D-manno-octulosonic acid transferase | CMP-3-deoxy-D-manno-octulosonate + Lipid IV(A) -> CMP + H+ + 3-Deoxy-D-manno-octulosonyl-lipid IV(A) | cytosol | - | - | -
3-deoxy-D-manno-octulosonic acid transferase | CMP-3-deoxy-D-manno-octulosonate + 3-Deoxy-D-manno-octulosonyl-lipid IV(A) -> CMP + H+ + KDO2-lipid IV(A) | cytosol | - | - | -
UDP-2,3-bis(3-hydroxytetradecanoyl)glucosamine diphosphatase | H2O + UDP-2,3-bis(3-hydroxytetradecanoyl)glucosamine -> 2 H+ + UMP + 2,3-Bis(3-hydroxytetradecanoyl)-beta-D-glucosaminyl 1-phosphate | cytosol | - | - | -
UDP-D-GlcNAc --< UDP-D-QuiNAc | NADPH + UDP-N-acetyl-D-glucosamine + H+ -> H2O + NADP+ + UDP-D-Quinovosamine | cytosol | - | - | -
3-Carboxy-3-hydroxy-4-methylpentanoate3-methyl-2-oxobutanoate-lyase (CoA-acetylating) (R) | H2O + Acetyl-CoA + 3-Methyl-2-oxobutanoate -> CoA + H+ + 2-Isopropylmalate | cytosol | - | - | -
2-Isopropylmalate hydro-lyase | 2-Isopropylmalate <-> H2O + 2-Isopropylmaleate | cytosol | - | - | -
3-Isopropylmalate hydro-lyase | 3-Isopropylmalate <-> H2O + 2-Isopropylmaleate | cytosol | - | - | -
L-Malate glyoxylate-lyase (CoA-acetylating) (R) | H2O + Acetyl-CoA + Glyoxylate -> CoA + H+ + (S)-Malate | cytosol | - | - | -
(S)-Malate:NAD+ oxidoreductase | NAD+ + (S)-Malate <-> NADH + Oxaloacetate + H+ | cytosol | - | - | -
D-Aspartate:2-oxoglutarate aminotransferase | D-Aspartate + D-4-Hydroxy-2-oxoglutarate <-> Oxaloacetate + 2 H+ + L-erythro-4-Hydroxyglutamate | cytosol | - | - | -
Orthophosphate:oxaloacetate carboxyl-lyase (phosphorylating) | Orthophosphate + Oxaloacetate + H+ <-> H2O + CO2 + Phosphoenolpyruvate | cytosol | - | - | -
2-Phospho-D-glucerate hydro-lyase | 2-Phospho-D-glycerate <-> H2O + Phosphoenolpyruvate | cytosol | - | - | -
ATP:pyruvate O2-phosphotransferase (R) | ADP + Phosphoenolpyruvate + H+ -> ATP + Pyruvate | cytosol | - | - | -
1-Deoxy-D-xylulose-5-phosphate pyruvate-lyase (carboxylating) | Pyruvate + H+ + D-Glyceraldehyde 3-phosphate -> CO2 + 1-Deoxy-D-xylulose 5-phosphate | cytosol | - | - | -
1-Deoxy-D-xylulose-5-phosphate isomeroreductase (R) | NADPH + H+ + 1-Deoxy-D-xylulose 5-phosphate -> NADP+ + 2-C-Methyl-D-erythritol 4-phosphate | cytosol | - | - | -
CTP: 2-C-Methyl-D-erythritol 4-phosphate cytidylyltransferase | CTP + H+ + 2-C-Methyl-D-erythritol 4-phosphate -> Diphosphate + 4-(Cytidine 5'-diphospho)-2-C-methyl-D-erythritol | cytosol | - | - | -
ATP: 4-(Cytidine 5'-diphospho)-2-C-methyl-D-erythritol2-phosphotransferase | ATP + 4-(Cytidine 5'-diphospho)-2-C-methyl-D-erythritol -> ADP + H+ + 2-Phospho-4-(cytidine 5'-diphospho)-2-C-methyl-D-erythritol | cytosol | - | - | -
2-Phospho-4-(cytidine 5'-diphospho)-2-C-methyl-D-erythritolCMP-lyase (cyclizing) | 2-Phospho-4-(cytidine 5'-diphospho)-2-C-methyl-D-erythritol -> CMP + 2-C-Methyl-D-erythritol 2,4-cyclodiphosphate | cytosol | - | - | -
2-C-Methyl-D-erythritol 2,4-cyclodiphosphate + 2 H+ >=<1-Hydroxy-2-methyl-2-butenyl 4-diphosphate + H2O | H+ + 2-C-Methyl-D-erythritol 2,4-cyclodiphosphate -> H2O + 1-Hydroxy-2-methyl-2-butenyl 4-diphosphate | cytosol | - | - | -
1-hydroxy-2-methyl-2-(E)-butenyl 4-diphosphate reductase (dmpp) | NADH + H+ + 1-Hydroxy-2-methyl-2-butenyl 4-diphosphate -> H2O + NAD+ + Dimethylallyl diphosphate | cytosol | - | - | -
Dimethylallyl-diphosphate:isopentenyl-diphosphatedimethylallyltranstransferase | Isopentenyl diphosphate + Dimethylallyl diphosphate -> Diphosphate + Geranyl diphosphate | cytosol | - | - | -
Geranyl-diphosphate:isopentenyl-diphosphate geranyltrans-transferase | Isopentenyl diphosphate + Geranyl diphosphate -> Diphosphate + trans,trans-Farnesyl diphosphate | cytosol | - | - | -
Octaprenyl pyrophosphate synthase | 5 Isopentenyl diphosphate + trans,trans-Farnesyl diphosphate -> 5 Diphosphate + all-trans-Octaprenyl diphosphate | cytosol | - | - | -
all-trans-octaprenyl-diphosphate:4-hydroxybenzoate 3-octaprenyltransferase | 4-Hydroxybenzoate + all-trans-Octaprenyl diphosphate -> Diphosphate + 3-Octaprenyl-4-hydroxybenzoate | cytosol | - | - | -
3-Octaprenyl-4-hydroxybenzoate >=< 2-Octaprenylphenol + CO2 | H+ + 3-Octaprenyl-4-hydroxybenzoate -> CO2 + 2-Octaprenylphenol | cytosol | - | - | -
2-Octaprenylphenol hydroxylase | Oxygen + 2 2-Octaprenylphenol -> 2 2-Octaprenyl-6-hydroxyphenol | cytosol | - | - | -
2-Octaprenyl-6-hydroxyphenol + S-Adenosyl-L-methionine >=<2-Octaprenyl-6-methoxyphenol + S-Adenosyl-L-homocysteine | S-Adenosyl-L-methionine + 2-Octaprenyl-6-hydroxyphenol -> S-Adenosyl-L-homocysteine + H+ + 2-Octaprenyl-6-methoxyphenol | cytosol | - | - | -
2-octaprenyl-6-methoxyphenol hydroxylase | NADPH + Oxygen + H+ + 2-Octaprenyl-6-methoxyphenol -> H2O + NADP+ + 2-Octaprenyl-6-methoxy-1,4-benzoquinone | cytosol | - | - | -
IR02607 | S-Adenosyl-L-methionine + 2-Octaprenyl-6-methoxy-1,4-benzoquinone -> S-Adenosyl-L-homocysteine + H+ + 2-Octaprenyl-3-methyl-6-methoxy-1,4-benzoquinone | cytosol | - | - | -
2-Octaprenyl-3-methyl-6-methoxy-1,4-benzoquinone ,NADPH2:oxygenoxidoreductase | NADPH + Oxygen + H+ + 2-Octaprenyl-3-methyl-6-methoxy-1,4-benzoquinone -> H2O + NADP+ + 2-Octaprenyl-3-methyl-5-hydroxy-6-methoxy-1,4-benzoquinone | cytosol | - | - | -
2-Octaprenyl-3-methyl-5-hydroxy-6-methoxy-1,4-benzoquinone + S-Adenosyl-L-methionine >=< Ubiquinone-8 + S-Adenosyl-L-homocysteine | S-Adenosyl-L-methionine + 2-Octaprenyl-3-methyl-5-hydroxy-6-methoxy-1,4-benzoquinone -> S-Adenosyl-L-homocysteine + Ubiquinone-8 | cytosol | - | - | -
1-Hydroxy-2-methyl-2-butenyl 4-diphosphate + 2 H+ >=<Isopentenyl diphosphate + H2O | NADH + H+ + 1-Hydroxy-2-methyl-2-butenyl 4-diphosphate -> H2O + NAD+ + Isopentenyl diphosphate | cytosol | - | - | -
all-trans-Hexaprenyl diphosphate + Isopentenyl diphosphate >=<all-trans-Heptaprenyl diphosphate + Pyrophosphate | Isopentenyl diphosphate + all-trans-Hexaprenyl diphosphate -> Diphosphate + all-trans-Heptaprenyl diphosphate | cytosol | - | - | -
all-trans-Pentaprenyl diphosphate + Isopentenyl diphosphate >=<all-trans-Hexaprenyl diphosphate + Pyrophosphate | Isopentenyl diphosphate + all-trans-Pentaprenyl diphosphate -> Diphosphate + all-trans-Hexaprenyl diphosphate | cytosol | - | - | -
di-trans,poly-cis-Decaprenyl-diphosphate:isopentenyl-diphosphateundecaprenylcistransferase | 7 Isopentenyl diphosphate + trans,trans,cis-Geranylgeranyl diphosphate -> 7 Diphosphate + di-trans,poly-cis-Undecaprenyl diphosphate | cytosol | - | - | -
Pyridoxine 5'-phosphate synthase | NAD+ + O-Phospho-4-hydroxy-L-threonine + 1-Deoxy-D-xylulose 5-phosphate -> 2 H2O + NADH + Orthophosphate + CO2 + H+ + Pyridoxine phosphate | cytosol | - | - | -
Pyridoxine 5-phosphate:oxygen oxidoreductase (deaminating) | Oxygen + Pyridoxine phosphate -> Pyridoxal phosphate + H2O2 | cytosol | - | - | -
pyruvate oxidase | H2O + Pyruvate + Ubiquinone-8 -> CO2 + Acetate + Ubiquinol-8 | cytosol | - | - | -
L-Alanine:NAD+ oxidoreductase (deaminating) (R) | NADH + NH3 + Pyruvate + H+ -> H2O + NAD+ + L-Alanine | cytosol | - | - | -
L-Alanine racemase | L-Alanine <-> D-Alanine | cytosol | - | - | -
D-alanine-D-alanine ligase | ATP + 2 D-Alanine <-> ADP + Orthophosphate + H+ + D-Alanyl-D-alanine | cytosol | - | - | -
Glycolaldehyde >=< Pyridoxine | L-Alanine + 2-Oxobutanoate + Glycolaldehyde -> Pyridoxine | cytosol | - | - | -
ATP:pyridoxal 5'-phosphotransferase | ATP + Pyridoxine -> ADP + H+ + Pyridoxine phosphate | cytosol | - | - | -
6-Carboxyhexanoyl-CoA:L-alanine C-carboxyhexanoyltransferase(decarboxylating) | L-Alanine + H+ + 6-Carboxyhexanoyl-CoA -> CoA + CO2 + 8-Amino-7-oxononanoate | cytosol | - | - | -
S-Adenosyl-L-methionine:8-amino-7-oxononanoate aminotransferase | S-Adenosyl-L-methionine + 8-Amino-7-oxononanoate -> 7,8-Diaminononanoate + S-Adenosyl-4-methylthio-2-oxobutanoate | cytosol | - | - | -
7,8-Diaminononanoate:carbon-dioxide cyclo-ligase | ATP + CO2 + 7,8-Diaminononanoate -> ADP + Orthophosphate + 3 H+ + Dethiobiotin | cytosol | - | - | -
Dethiobiotin:sulfur sulfurtransferase | Sulfur + Dethiobiotin -> 2 H+ + Biotin | cytosol | - | - | -
Biotin:CoA ligase (AMP-forming) | ATP + H+ + Biotin -> Diphosphate + Biotinyl-5'-AMP | cytosol | - | - | -
L-Alanine:3-oxopropanoate aminotransferase | L-Alanine + 3-Oxopropanoate -> Pyruvate + beta-Alanine | cytosol | - | - | -
(R)-Pantoate:beta-alanine ligase (AMP-forming) | ATP + beta-Alanine + (R)-Pantoate -> Diphosphate + AMP + H+ + Pantothenate | cytosol | - | - | -
ATP:pantothenate 4'-phosphotransferase | ATP + Pantothenate -> ADP + H+ + D-4'-Phosphopantothenate | cytosol | - | - | -
dATP:pyruvate O2-phosphotransferase (R) | Phosphoenolpyruvate + H+ + dADP -> Pyruvate + dATP | cytosol | - | - | -
ATP:nucleoside-diphosphate phosphatransferase | ATP + dADP <-> ADP + dATP | cytosol | - | - | -
dATP:pyruvate O2-phosphotransferase (R) | Phosphoenolpyruvate + H+ + dGDP -> Pyruvate + dGTP | cytosol | - | - | -
ATP:nucleoside-diphosphate phosphatransferase | ATP + dGDP <-> ADP + dGTP | cytosol | - | - | -
dGTP triphosphohydrolase | H2O + 4 H+ + dGTP -> Deoxyguanosine + Triphosphate | cytosol | - | - | -
2-Dehydro-3-deoxy-D-octonate-8-phosphateD-arabinose-5-phosphate-lyase (pyruvate-phosphorylating) (R) | H2O + Phosphoenolpyruvate + D-Arabinose 5-phosphate -> Orthophosphate + 3-Deoxy-D-manno-octulosonate 8-phosphate | cytosol | - | - | -
3-Deoxy-D-manno-octulosonate-8-phosphate 8-phosphohydrolase | H2O + 3-Deoxy-D-manno-octulosonate 8-phosphate -> Orthophosphate + 3-Deoxy-D-manno-octulosonate | cytosol | - | - | -
CTP:3-deoxy-D-manno-octulosonate cytidylyltransferase | CTP + 3-Deoxy-D-manno-octulosonate -> Diphosphate + CMP-3-deoxy-D-manno-octulosonate | cytosol | - | - | -
GTP:oxaloacetate carboxy-lyase (transphosphorylating) | Oxaloacetate + GTP -> CO2 + GDP + Phosphoenolpyruvate | cytosol | - | - | -
L-erythro-4-Hydroxyglutamate:NAD+ oxidoreductase | NADH + H+ + L-erythro-4-Hydroxyglutamate -> H2O + NAD+ + L-4-Hydroxyglutamate semialdehyde | cytosol | - | - | -
Malate dehydrogenase (ubiquinone 8 as acceptor) | (S)-Malate + Ubiquinone-8 -> Oxaloacetate + Ubiquinol-8 | cytosol | - | - | -
5-Methyltetrahydrofolate:L-homocysteine S-methyltransferase | L-Homocysteine + 5-Methyltetrahydrofolate -> L-Methionine + Tetrahydrofolate | cytosol | - | - | -
O-Acetyl-L-homoserine acetate-lyase (adding methanethiol) | Methanethiol + O-Acetyl-L-homoserine -> Acetate + L-Methionine + H+ | cytosol | - | - | -
Ethanolamine ammonia-lyase | Ethanolamine <-> NH3 + H+ + Acetaldehyde | cytosol | - | - | -
2-Deoxy-D-ribose-5-phosphate acetaldehyde-lyase | 2-Deoxy-D-ribose 5-phosphate <-> Acetaldehyde + D-Glyceraldehyde 3-phosphate | cytosol | - | - | -
Indole hydro-lyase (adding indoleglycerol-phosphate) | D-Glyceraldehyde 3-phosphate + Indole <-> Indoleglycerol phosphate | cytosol | - | - | -
D-Glyceraldehyde-3-phosphate:NAD+ oxidoreductase(phosphorylating) | NAD+ + Orthophosphate + D-Glyceraldehyde 3-phosphate <-> NADH + H+ + 1,3-Bisphospho-D-glycerate | cytosol | - | - | -
ATP:3-phospho-D-glycerate 1-phosphotransferase | ATP + 3-Phospho-D-glycerate <-> ADP + 1,3-Bisphospho-D-glycerate | cytosol | - | - | -
Aminoacetone:oxygen oxidoreductase(deaminating)(flavin-containing) | H2O + Oxygen + Aminoacetone <-> NH3 + H2O2 + Methylglyoxal | cytosol | - | - | -
Chorismate pyruvate-lyase (amino-accepting) | L-Glutamine + Chorismate -> Pyruvate + L-Glutamate + H+ + Anthranilate | cytosol | - | - | -
Chorismate:L-glutamine amido-ligase | L-Glutamine + Chorismate -> L-Glutamate + 4-amino-4-deoxychorismate | cytosol | - | - | -
4-amino-4-deoxychorismate pyruvate-lyase | 4-amino-4-deoxychorismate -> Pyruvate + H+ + 4-Aminobenzoate | cytosol | - | - | -
2-Amino-4-hydroxy-6-hydroxymethyl-7,8-dihydropteridine:4-aminobenzoate2-amino-4-hydroxydihydropteridine-6-methenyltransferase | 4-Aminobenzoate + 2-Amino-4-hydroxy-6-hydroxymethyl-7,8-dihydropteridine -> H2O + Dihydropteroate | cytosol | - | - | -
2-Amino-4-hydroxy-6-hydroxymethyl-7,8-dihydropteridine-diphosphate:4-aminobenzoate2-amino-4-hydroxydihydropteridine-6-methenyltransferase | 4-Aminobenzoate + 2-Amino-7,8-dihydro-4-hydroxy-6-(diphosphooxymethyl)pteridine -> Diphosphate + Dihydropteroate | cytosol | - | - | -
Chorismate pyruvatemutase | Chorismate -> Prephenate | cytosol | - | - | -
L-Aspartate:2-oxoglutarate aminotransferase (R) | L-Aspartate + H+ + Prephenate -> Oxaloacetate + L-Arogenate | cytosol | - | - | -
L-Arogenate hydro-lyase (decarboxylating) | L-Arogenate -> H2O + CO2 + L-Phenylalanine | cytosol | - | - | -
L-Phenylalanine,tetrahydrobiopterin:oxygen oxidoreductase(4-hydroxylating) | Oxygen + L-Phenylalanine + Tetrahydrobiopterin -> H2O + L-Tyrosine + Dihydrobiopterin | cytosol | - | - | -
NADH:6,7-dihydropteridine oxidoreductase | NADH + H+ + Dihydrobiopterin -> NAD+ + Tetrahydrobiopterin | cytosol | - | - | -
Prephenate hydro-lyase (decarboxylating) | H+ + Prephenate -> H2O + CO2 + Phenylpyruvate | cytosol | - | - | -
5'-Phosphoribosylformylglycinamide:L-glutamine amido-ligase(ADP-forming) | H2O + ATP + L-Glutamine + 5'-Phosphoribosyl-N-formylglycinamide -> ADP + Orthophosphate + L-Glutamate + H+ + 2-(Formamido)-N1-(5'-phosphoribosyl)acetamidine | cytosol | - | - | -
2-(Formamido)-N1-(5-phosphoribosyl)acetamidine cyclo-ligase(ADP-forming) | ATP + 2-(Formamido)-N1-(5'-phosphoribosyl)acetamidine -> ADP + Orthophosphate + 2 H+ + Aminoimidazole ribotide | cytosol | - | - | -
5-amino-1-(5-phospho-D-ribosyl)imidazole:carbon-dioxide ligase (ADP-forming) | ATP + HCO3- + Aminoimidazole ribotide -> ADP + Orthophosphate + 5-Carboxyamino-1-(5-phospho-D-ribosyl)imidazole | cytosol | - | - | -
5-carboxyamino-1-(5-phospho-D-ribosyl)imidazole carboxymutase | 5-Carboxyamino-1-(5-phospho-D-ribosyl)imidazole <-> 1-(5-Phospho-D-ribosyl)-5-amino-4-imidazolecarboxylate | cytosol | - | - | -
1-(5-Phosphoribosyl)-5-amino-4-carboxyimidazole:L-aspartate ligase(ADP-forming) | ATP + L-Aspartate + 1-(5-Phospho-D-ribosyl)-5-amino-4-imidazolecarboxylate <-> ADP + Orthophosphate + H+ + 1-(5'-Phosphoribosyl)-5-amino-4-(N-succinocarboxamide)-imidazole | cytosol | - | - | -
1-(5-Phospho-D-ribosyl)-5-amino-4-imidazolecarboxylate carboxy-lyase | H+ + 1-(5-Phospho-D-ribosyl)-5-amino-4-imidazolecarboxylate -> CO2 + Aminoimidazole ribotide | cytosol | - | - | -
Xanthosine-5'-phosphate:L-glutamine amido-ligase (AMP-forming) | H2O + ATP + L-Glutamine + Xanthosine 5'-phosphate -> Diphosphate + AMP + L-Glutamate + 2 H+ + GMP | cytosol | - | - | -
ATP:(d)GMP phosphotransferase | ATP + GMP <-> ADP + GDP | cytosol | - | - | -
Cobamide coenzyme + GMP >=< Adenosine-GDP-cobinamide +alpha-Ribazole | H+ + GMP + Cobamide coenzyme -> alpha-Ribazole + Adenosine-GDP-cobinamide | cytosol | - | - | -
Guanosine 5'-monophosphate phosphohydrolase | H2O + GMP -> Orthophosphate + Guanosine | cytosol | - | - | -
Guanosine ribohydrolase | H2O + Guanosine -> D-Ribose + Guanine | cytosol | - | - | -
ATP:D-ribose 5-phosphotransferase | ATP + D-Ribose -> ADP + H+ + D-Ribose 5-phosphate | cytosol | - | - | -
Carbon-dioxide:L-glutamine amido-ligase (ADP-forming,carbamate-phosphorylating) | H2O + 2 ATP + L-Glutamine + HCO3- -> 2 ADP + Orthophosphate + L-Glutamate + 2 H+ + Carbamoyl phosphate | cytosol | - | - | -
Carbamoyl-phosphate:L-ornithine carbamoyltransferase | L-Ornithine + Carbamoyl phosphate <-> Orthophosphate + H+ + L-Citrulline | cytosol | - | - | -
L-Citrulline:L-aspartate ligase (AMP-forming) | ATP + L-Aspartate + L-Citrulline -> Diphosphate + AMP + H+ + N-(L-Arginino)succinate | cytosol | - | - | -
N-(L-Argininosuccinate) arginie-lyase | N-(L-Arginino)succinate -> L-Arginine + Fumarate | cytosol | - | - | -
L-Arginine carboxy-lyase | L-Arginine + H+ -> CO2 + Agmatine | cytosol | - | - | -
Agmatine amidinohydrolase | H2O + Agmatine -> Urea + Putrescine | cytosol | - | - | -
Urea amidohydrolase | H2O + Urea -> CO2 + 2 NH3 | cytosol | - | - | -
Carbamoyl-phosphate:L-aspartate carbamoyltransferase | L-Aspartate + Carbamoyl phosphate -> Orthophosphate + H+ + N-Carbamoyl-L-aspartate | cytosol | - | - | -
(S)-Dihydroorotate amidohydrolase | H2O + (S)-Dihydroorotate <-> H+ + N-Carbamoyl-L-aspartate | cytosol | - | - | -
Adenosyl cobyrinate a,c diamide + 4 L-Glutamine + 4 ATP >=<Adenosyl cobyrinate hexaamide + 4 L-Glutamate + 4 Orthophosphate +4 ADP | 4 ATP + 4 L-Glutamine + Adenosyl cobyrinate a,c diamide -> 4 ADP + 4 Orthophosphate + 4 L-Glutamate + Adenosyl cobyrinate hexaamide | cytosol | - | - | -
adenosylcobinamide-phosphate synthase | ATP + D-1-Aminopropan-2-ol O-phosphate + Adenosyl cobyrinate hexaamide -> ADP + Orthophosphate + 4 H+ + Adenosyl cobinamide phosphate | cytosol | - | - | -
Adenosyl cobinamide phosphate + GTP >=< Adenosine-GDP-cobinamide +Pyrophosphate | GTP + H+ + Adenosyl cobinamide phosphate -> Diphosphate + Adenosine-GDP-cobinamide | cytosol | - | - | -
UTP:ammonia ligase(ADP-forming) | H2O + ATP + L-Glutamine + UTP -> ADP + Orthophosphate + L-Glutamate + CTP + 2 H+ | cytosol | - | - | -
ATP:nucleoside-diphosphate phosphatransferase | ATP + CDP <-> ADP + CTP | cytosol | - | - | -
CDP-Diacylglycerol synthetase (Ecoli) | 50 CTP + 50 H+ + phosphatidate (E.coli) ** <-> 50 Diphosphate + CDPdiacylglycerol (E coli) ** | cytosol | - | - | -
Phosphatidylglycerol synthase (Ecoli) | 50 glyc3p + CDPdiacylglycerol (E coli) ** <-> 50 CMP + 50 H+ + Phosphatidylglycerophosphate (Ecoli) ** | cytosol | - | - | -
Phosphatidylglycerol phosphate phosphatase (Ecoli) | 50 H2O + Phosphatidylglycerophosphate (Ecoli) ** -> 50 Orthophosphate + Phospatidylglycerol (Ecoli) ** | cytosol | - | - | -
Phosphatidylserine synthase (Ecoli) | 50 L-Serine + CDPdiacylglycerol (E coli) ** <-> 50 CMP + 50 H+ + phosphatidylserine (Ecoli) ** | cytosol | - | - | -
Phosphatidylserine decarboxylase (Ecoli) | 50 H+ + phosphatidylserine (Ecoli) ** -> 50 CO2 + Phosphatidylethanolamine (Ecoli) ** | cytosol | - | - | -
ethanolamine phosphotransferase | 50 CMP + 50 H+ + Phosphatidylethanolamine (Ecoli) ** -> 50 CDPethanolamine + 1,2-Diacylglycerol (E.coli) ** | cytosol | - | - | -
DAGK_EC | 50 ATP + 1,2-Diacylglycerol (E.coli) ** -> 50 ADP + 50 H+ + phosphatidate (E.coli) ** | cytosol | - | - | -
CDP-diacylglycerol synthetase (n-C17:0) | CTP + H+ + pa170 -> Diphosphate + CDP-1,2-diheptadecanoylglycerol | cytosol | - | - | -
Phosphatidylserine syntase (n-C17:0) | L-Serine + CDP-1,2-diheptadecanoylglycerol -> CMP + H+ + ps170 | cytosol | - | - | -
Phosphatidylserine decarboxylase (n-C17:0) | H+ + ps170 -> CO2 + pe170 | cytosol | - | - | -
CDP-diacylglycerol synthetase (n-C18:1) | CTP + H+ + pa181 -> Diphosphate + cdpdodec11eg | cytosol | - | - | -
Phosphatidylglycerol synthase (n-C18:1) | glyc3p + cdpdodec11eg -> CMP + H+ + pgp181 | cytosol | - | - | -
phosphatidylglycerol phosphate phosphatase (n-C18:1) | H2O + pgp181 -> Orthophosphate + pg181 | cytosol | - | - | -
Phosphatidylserine syntase (n-C18:1) | L-Serine + cdpdodec11eg -> CMP + H+ + ps181 | cytosol | - | - | -
Phosphatidylserine decarboxylase (n-C18:1) | H+ + ps181 -> CO2 + pe181 | cytosol | - | - | -
CDP-diacylglycerol synthetase (n-C18:0 18:1) | CTP + H+ + pa180181 -> Diphosphate + CDP-pa180181 | cytosol | - | - | -
Phosphatidylserine syntase (n-C18:0 18:1) | L-Serine + CDP-pa180181 -> CMP + H+ + ps180181 | cytosol | - | - | -
Phosphatidylserine decarboxylase (n-C18:0 18:1) | H+ + ps180181 -> CO2 + pe180181 | cytosol | - | - | -
PE190cyc | S-Adenosyl-L-methionine + pe180181 -> H+ + pe190cyc | cytosol | - | - | -
Phosphatidylglycerol synthase (n-C18:0 18:1) | glyc3p + CDP-pa180181 -> CMP + H+ + pgp180181 | cytosol | - | - | -
phosphatidylglycerol phosphate phosphatase (n-C18:0 18:1) | H2O + pgp180181 -> Orthophosphate + pg180181 | cytosol | - | - | -
cardiolipin synthase (n-C18:0 18:1) | 2 pg180181 -> Glycerol + clpn180181 | cytosol | - | - | -
cardiolipin synthase (n-C16:0) | 2 pg160 <-> Glycerol + clpn160 | cytosol | - | - | -
ATP:glycerol 3-phosphotransferase | ATP + Glycerol -> ADP + H+ + glyc3p | cytosol | - | - | -
G3PD5 | glyc3p + Ubiquinone-8 -> Dihydroxyacetone phosphate + Ubiquinol-8 | cytosol | - | - | -
sn-Glycerol-3-phosphate:(acceptor) 2-oxidoreductase | FAD + glyc3p -> Dihydroxyacetone phosphate + FADH2 | cytosol | - | - | -
Phosphatidylglycerol synthase (n-C16:1) | glyc3p + CDP-1,2-dihexadec-9-enoylglycerol -> CMP + H+ + pgp161 | cytosol | - | - | -
phosphatidylglycerol phosphate phosphatase (n-C16:1) | H2O + pgp161 -> Orthophosphate + pg161 | cytosol | - | - | -
glycerol-3-phosphate acyltransferase (C16:0) | glyc3p + palmACP -> ACP + 1hdecg3p | cytosol | - | - | -
1-hexadecanoyl-sn-glycerol 3-phosphate O-acyltransferase (n-C16:0) | palmACP + 1hdecg3p -> ACP + pa160 | cytosol | - | - | -
CDP-diacylglycerol synthetase (n-C16:0) | CTP + H+ + pa160 -> Diphosphate + CDP-1,2-dihexadecanoylglycerol | cytosol | - | - | -
Phosphatidylserine syntase (n-C16:0) | L-Serine + CDP-1,2-dihexadecanoylglycerol -> CMP + H+ + ps160 | cytosol | - | - | -
Phosphatidylserine decarboxylase (n-C16:0) | H+ + ps160 -> CO2 + pe160 | cytosol | - | - | -
Phosphatidylglycerol synthase (n-C16:0) | glyc3p + CDP-1,2-dihexadecanoylglycerol -> CMP + H+ + pgp160 | cytosol | - | - | -
phosphatidylglycerol phosphate phosphatase (n-C16:0) | H2O + pgp160 -> Orthophosphate + pg160 | cytosol | - | - | -
glycerol-3-phosphate acyltransferase (C18:1) | glyc3p + Octadecenoyl-ACP (n-C18:1ACP) -> ACP + 1-octadec-11-enoyl-sn-glycerol 3-phosphate | cytosol | - | - | -
1-octadec-7-enoyl-sn-glycerol 3-phosphate O-acyltransferase (n-C18:1) | Octadecenoyl-ACP (n-C18:1ACP) + 1-octadec-11-enoyl-sn-glycerol 3-phosphate -> ACP + pa181 | cytosol | - | - | -
glycerol-3-phosphate acyltransferase (C16:1) | glyc3p + Hexadecenoyl-ACP (n-C16:1ACP) -> ACP + 1-hexadec-9-enoyl-sn-glycerol 3-phosphate | cytosol | - | - | -
1-hexadec-7-enoyl-sn-glycerol 3-phosphate O-acyltransferase (n-C16:1) | Hexadecenoyl-ACP (n-C16:1ACP) + 1-hexadec-9-enoyl-sn-glycerol 3-phosphate -> ACP + pa161 | cytosol | - | - | -
CDP-diacylglycerol synthetase (n-C16:1) | CTP + H+ + pa161 -> Diphosphate + CDP-1,2-dihexadec-9-enoylglycerol | cytosol | - | - | -
Phosphatidylserine syntase (n-C16:1) | L-Serine + CDP-1,2-dihexadec-9-enoylglycerol -> CMP + H+ + ps161 | cytosol | - | - | -
Phosphatidylserine decarboxylase (n-C16:1) | H+ + ps161 -> CO2 + pe161 | cytosol | - | - | -
glycerol-3-phosphate acyltransferase (C17:0) | glyc3p + Heptadec-ACP (n-C17:0 ACP) -> ACP + 1hpdecg3p | cytosol | - | - | -
1-heptadecanoyl-sn-glycerol 3-phosphate O-acyltranserase (n-C17:0) | Heptadec-ACP (n-C17:0 ACP) + 1hpdecg3p -> ACP + pa170 | cytosol | - | - | -
glycerol-3-phosphate acyltransferase (C18:0) | glyc3p + Octadecanoyl-ACP (n C18:0 ACP) -> ACP + 1ocdg3p | cytosol | - | - | -
PA180181S | Octadecenoyl-ACP (n-C18:1ACP) + 1ocdg3p -> ACP + pa180181 | cytosol | - | - | -
Cyclopropanation Cardiolipin(n-C19cyc) | S-Adenosyl-L-methionine + 2 clpn180181 -> 2 H+ + clpn190cyc | cytosol | - | - | -
PG190cyc | S-Adenosyl-L-methionine + pg180181 -> H+ + pg190cyc | cytosol | - | - | -
L-Glutamine amidohydrolase | H2O + L-Glutamine -> NH3 + L-Glutamate + H+ | cytosol | - | - | -
D-erythro-1-(Imidazol-4-yl)glycerol 3-phosphate hydro-lyase | D-erythro-1-(Imidazol-4-yl)glycerol 3-phosphate -> H2O + 3-(Imidazol-4-yl)-2-oxopropyl phosphate | cytosol | - | - | -
Hydrogenobyrinate a,c diamide + Cobalt + ATP >=<Cob(II)yrinate a,c diamide + Orthophosphate + ADP | H2O + ATP + Cobalt + Hydrogenobyrinate a,c diamide -> ADP + Orthophosphate + Cob(II)yrinate a,c diamide | cytosol | - | - | -
Cob(II)yrinate a,c diamide + H+ + NADH >=<Cob(I)yrinate a,c diamide + NAD+ | NADH + H+ + Cob(II)yrinate a,c diamide -> NAD+ + Cob(I)yrinate a,c diamide | cytosol | - | - | -
Cob(I)yrinate a,c diamide + ATP >=<Adenosyl cobyrinate a,c diamide + Pyrophosphate + Orthophosphate | H2O + ATP + Cob(I)yrinate a,c diamide -> Orthophosphate + Diphosphate + Adenosyl cobyrinate a,c diamide | cytosol | - | - | -
CLPN170cyc | 2 S-Adenosyl-L-methionine + clpn160161 -> 2 H+ + clpn170cyc | cytosol | - | - | -
uroporphyrinogen methyltransferase | 2 S-Adenosyl-L-methionine + Uroporphyrinogen III -> 2 S-Adenosyl-L-homocysteine + H+ + Precorrin 2 | cytosol | - | - | -
Adenosine aminohydrolase | H2O + Adenosine -> NH3 + Inosine | cytosol | - | - | -
Inosine ribohydrolase | H2O + Inosine -> D-Ribose + Hypoxanthine | cytosol | - | - | -
Xanthine:NAD+ oxidoreductase | H2O + NAD+ + Hypoxanthine -> NADH + H+ + Xanthine | cytosol | - | - | -
Porphobilinogen ammonia-lyase (polymerizing) | H2O + 4 Porphobilinogen -> 4 NH3 + 4 H+ + Hydroxymethylbilane | cytosol | - | - | -
L-Asparagine amidohydrolase | H2O + L-Asparagine -> NH3 + L-Aspartate + H+ | cytosol | - | - | -
L-Aspartate racemase | L-Aspartate + H+ <-> D-Aspartate | cytosol | - | - | -
L-Aspartate + Oxygen >=< Iminoaspartate + H2O2 | Oxygen + L-Aspartate -> H2O2 + Iminoaspartate | cytosol | - | - | -
L-Aspartate 1-carboxy-lyase | L-Aspartate + H+ -> CO2 + beta-Alanine | cytosol | - | - | -
L-Aspartate ammonia-lyase | L-Aspartate -> NH3 + H+ + Fumarate | cytosol | - | - | -
ATP:L-aspartate 4-phosphotransferase | ATP + L-Aspartate -> ADP + 4-Phospho-L-aspartate | cytosol | - | - | -
L-Aspartate-4-semialdehyde:NADP+ oxidoreductase (phosphorylating) | NADP+ + Orthophosphate + L-Aspartate 4-semialdehyde <-> NADPH + H+ + 4-Phospho-L-aspartate | cytosol | - | - | -
IMP:L-aspartate ligase (GDP-forming) | GTP + L-Aspartate + IMP -> Orthophosphate + GDP + 2 H+ + N6-(1,2-Dicarboxyethyl)-AMP | cytosol | - | - | -
3-Hydroxy-2-methylpropanoate:NAD+ oxidoreductase | NAD+ + (S)-3-Hydroxyisobutyrate <-> NADH + H+ + (S)-Methylmalonate semialdehyde | cytosol | - | - | -
D-Glucosamine 1-phosphate 1,6-phosphomutase | D-Glucosamine 1-phosphate <-> D-Glucosamine 6-phosphate | cytosol | - | - | -
ATP:D-fructose-6-phosphate 1-phosphotransferase | ATP + D-Fructose 6-phosphate -> ADP + H+ + D-Fructose 1,6-bisphosphate | cytosol | - | - | -
D-Fructose-1,6-bisphosphate 1-phosphohydrolase | H2O + D-Fructose 1,6-bisphosphate -> Orthophosphate + D-Fructose 6-phosphate | cytosol | - | - | -
L-Serine hydro-lyase (adding indoleglycerol-phosphate) | L-Serine + Indole -> H2O + L-Tryptophan | cytosol | - | - | -
L-Serine hydro-lyase (deaminating) | L-Serine -> H2O + 2-Aminoacrylate | cytosol | - | - | -
Phosphatidylserine syntase (n-C16:0 16:1) | L-Serine + CDP-pa160161 -> CMP + H+ + ps160161 | cytosol | - | - | -
Phosphatidylserine decarboxylase (n-C16:0 16:1) | H+ + ps160161 -> CO2 + pe160161 | cytosol | - | - | -
IMP 1,2-hydrolase (decyclizing) | H2O + IMP <-> 1-(5'-Phosphoribosyl)-5-formamido-4-imidazolecarboxamide | cytosol | - | - | -
5,10-Methenyltetrahydrofolate 5-hydrolase(decyclizing) | H2O + 5,10-Methenyltetrahydrofolate -> 10-Formyltetrahydrofolate | cytosol | - | - | -
10-Formyltetrahydrofolate amidohydrolase | H2O + 10-Formyltetrahydrofolate -> Formate + H+ + Tetrahydrofolate | cytosol | - | - | -
5-Methyltetrahydrofolate:NADP+ oxidoreductase | NADH + H+ + 5,10-Methylenetetrahydrofolate -> NAD+ + 5-Methyltetrahydrofolate | cytosol | - | - | -
5,10-Methylenetetrahydrofolate:3-methyl-2-oxobutanoatehydroxymethyltransferase | H2O + 3-Methyl-2-oxobutanoate + 5,10-Methylenetetrahydrofolate -> Tetrahydrofolate + 2-Dehydropantoate | cytosol | - | - | -
(R)-Pantoate:NADP+ 2-oxidoreductase | NADP+ + (R)-Pantoate <-> NADPH + H+ + 2-Dehydropantoate | cytosol | - | - | -
5,10-Methylenetetrahydrofolate:dUMP C-methyltransferase | 5,10-Methylenetetrahydrofolate + dUMP -> dTMP + Dihydrofolate | cytosol | - | - | -
Thymidylate 5'-phosphohydrolase | H2O + dTMP -> Orthophosphate + Thymidine | cytosol | - | - | -
Thymidine:orthophosphate deoxyribosyltransferase | Orthophosphate + Thymidine <-> Thymine + 2-Deoxy-D-ribose 1-phosphate | cytosol | - | - | -
4-Methyl-2-oxopentanoate:lipoamide oxidoreductase(decarboxylatingand acceptor-2-methylpropanoylating) | H+ + 4-Methyl-2-oxopentanoate + Lipoamide -> CO2 + S-(3-Methylbutanoyl)-dihydrolipoamide | cytosol | - | - | -
3-Methylbutanoyl-CoA + Dihydrolipoamide >=<S-(3-Methylbutanoyl)-dihydrolipoamide + CoA | Dihydrolipoamide + 3-Methylbutanoyl-CoA <-> CoA + S-(3-Methylbutanoyl)-dihydrolipoamide | cytosol | - | - | -
(R)-Glycerate:NAD+ oxidoreductase | NAD+ + D-Glycerate <-> NADH + H+ + 2-Hydroxy-3-oxopropanoate | cytosol | - | - | -
4-Hydroxyphenylpyruvate:oxygen oxidoreductase(hydroxylating,decarboxylating) | Oxygen + 3-(4-Hydroxyphenyl)pyruvate -> CO2 + Homogentisate | cytosol | - | - | -
Homogentisate:oxygen 1,2-oxidoreductase (decyclizing) | Oxygen + Homogentisate -> H+ + 4-Maleylacetoacetate | cytosol | - | - | -
4-Maleylacetoacetate cis-trans-isomerase | 4-Maleylacetoacetate -> 4-Fumarylacetoacetate | cytosol | - | - | -
4-Fumarylacetoacetate fumarylhydrola (R) | H2O + 4-Fumarylacetoacetate -> H+ + Fumarate + Acetoacetate | cytosol | - | - | -
3-hydroxybutyrate dehydrogenase | NAD+ + (R)-3-Hydroxybutanoate <-> NADH + 2 H+ + Acetoacetate | cytosol | - | - | -